One subsystem of AGORA2 Yersinia enterocolitica subsp enterocolitica 8081, a genome-scale metabolic model of Yersinia enterocolitica subsp enterocolitica 8081, version 2.01: 14 reactions and 13 genes.

- D-Erythrose 4-phosphate + H2O + NAD+ ⇌ 4-Phospho-D-erythronate + 2 H+ + NADH in the cytosol. Erythrose 4-phosphate dehydrogenase (EC 1.2.1.72), encoded by 393305.7.peg.2426.
- 4-Phospho-D-erythronate + NAD+ ⇌ H+ + NADH + 2-Oxo-3-hydroxy-4-phosphobutanoate in the cytosol. Erythronate 4-phosphate (4per) dehydrogenase (EC 1.1.1.290), encoded by 393305.7.1418_3.peg.
- L-glutamate + 2-Oxo-3-hydroxy-4-phosphobutanoate ⇌ 2-Oxoglutarate + O-Phospho-4-hydroxy-L-threonine in the cytosol. O-Phospho-4-hydroxy-L-threonine:2-oxoglutarate aminotransferase (EC 2.6.1.52), encoded by 393305.7.1664.peg.
- H2O + O-Phospho-4-hydroxy-L-threonine → 4-Hydroxy-L-threonine + phosphate in the cytosol. 4-Hydroxy-L-threonine synthase (EC 4.2.3.1), encoded by g.26596.CDS.333.
- 1-deoxy-D-xylulose 5-phosphate + NAD+ + O-Phospho-4-hydroxy-L-threonine → CO2 + 2 H2O + H+ + NADH + Pyridoxine 5-phosphate + phosphate in the cytosol. Pyridoxine 5-phosphate synthase (EC 2.6.99.2), encoded by 393305.7.peg.1116.
- O2 + Pyridoxine 5-phosphate → Hydrogen peroxide + Pyridoxal 5-phosphate in the cytosol. Pyridoxine 5-Phosphate Oxidase (EC 1.4.3.5), encoded by 393305.7.2303.peg.
- NAD+ + Pyridoxine 5-phosphate → H+ + NADH + Pyridoxal 5-phosphate in the cytosol. pyridoxine 5-phosphate oxidase (anaerboic (EC 1.4.3.5), encoded by 393305.7.peg.2303.
- NAD+ + O-Phospho-4-hydroxy-L-threonine ⇌ 2-Amino-3-oxo-4-phosphonooxybutyrate + H+ + NADH in the cytosol. NAD-dependent threonine 4-phosphate dehydrogenase (EC 1.1.1.262), encoded by 393305.7.724_6.peg.
- 2-Amino-3-oxo-4-phosphonooxybutyrate + H+ → 3-Amino-2-oxopropyl phosphate + CO2 in the cytosol. 4-hydroxythreonine-4-phosphate dehydrogenase (EC 1.1.1.262), encoded by g.26596.CDS.375.
- 3-Amino-2-oxopropyl phosphate + 1-deoxy-D-xylulose 5-phosphate → 2 H2O + H+ + Pyridoxine 5-phosphate + phosphate in the cytosol. pyridoxine 5-phosphate synthase (EC 2.6.99.2), encoded by 393305.7.1116.peg.
- ATP + Pyridoxamine → ADP + H+ + Pyridoxamine 5-phosphate in the cytosol. Pyridoxamine Kinase (EC 2.7.1.35), encoded by g.26596.CDS.2462 or g.26596.CDS.67.
- H2O + O2 + Pyridoxamine 5-phosphate → Hydrogen peroxide + Ammonium + Pyridoxal 5-phosphate in the cytosol. Pyridoxamine 5-Phosphate Oxidase (EC 1.4.3.5), encoded by 393305.7.peg.2303.
- ATP + Pyridoxal → ADP + H+ + Pyridoxal 5-phosphate in the cytosol. Pyridoxal Kinase (EC 2.7.1.35), encoded by 393305.7.2301_11.peg.
- ATP + Pyridoxine → ADP + H+ + Pyridoxine 5-phosphate in the cytosol. Pyridoxine Kinase (EC 2.7.1.35), encoded by g.26596.CDS.2462 or g.26596.CDS.67.

Genes: g.26596.CDS.333, g.26596.CDS.375, 393305.7.peg.2426, 393305.7.1664.peg, 393305.7.2303.peg, 393305.7.peg.2303, 393305.7.peg.1116, 393305.7.1116.peg, 393305.7.1418_3.peg, 393305.7.724_6.peg, g.26596.CDS.2462, g.26596.CDS.67, 393305.7.2301_11.peg

Subsystem: Vitamin B6 metabolism